# Biosynthesis of secondary metabolites - Cryptococcus gattii (part 2 of 3)
KEGG pathway cgi01110
Organism: Cryptococcus gattii (Eukaryotes > Fungi > Basidiomycetes > Tremellomycetes)
The steps and any description are KEGG's general ones. This genome's genes are matched to them by orthology.

## Phenylalanine biosynthesis, chorismate => phenylpyruvate => phenylalanine (module M00024, partly present)
3) Phenylpyruvate <=> L-Phenylalanine. L-Phenylalanine + 2-Oxoglutarate <=> Phenylpyruvate + L-Glutamate (R00694, EC 2.6.1.1, 2.6.1.5, 2.6.1.57, 2.6.1.9). Catalysed by histidinol-phosphate aminotransferase: CGB_A3330W; aromatic amino acid aminotransferase I / 2-aminoadipate transaminase: aromatic aminotransferase (CGB_A3370W); aspartate aminotransferase, mitochondrial: CGB_E2270W, CGB_M0340W, CGB_M1170C.

## Ethylene biosynthesis, methionine => ethylene (module M00368, partly present)
1) L-Methionine <=> S-Adenosyl-L-methionine. Orthophosphate + Diphosphate + S-Adenosyl-L-methionine <=> ATP + L-Methionine + H2O (R00177, EC 2.5.1.6). Catalysed by S-adenosylmethionine synthetase: CGB_A4140C, CGB_B5250W.
2) S-Adenosyl-L-methionine <=> 1-Aminocyclopropane-1-carboxylate. S-Adenosyl-L-methionine <=> 1-Aminocyclopropane-1-carboxylate + 5'-Methylthioadenosine (R00179, EC 4.4.1.14). Catalysed by 1-aminocyclopropane-1-carboxylate synthase: CGB_K1750C.
3) 1-Aminocyclopropane-1-carboxylate <=> Ethylene. Reaction R07214. No gene is listed for this step.

## Further reactions
* Cycloartenol <=> 24-Methylidenecycloartanol. Cycloartenol + S-Adenosyl-L-methionine <=> 24-Methylidenecycloartanol + S-Adenosyl-L-homocysteine (R07481, EC 2.1.1.41). Catalysed by sterol 24-C-methyltransferase: CGB_A3260C.
* Obtusifoliol <=> 4alpha-Methyl-5alpha-ergosta-8,14,24(28)-trien-3beta-ol. Obtusifoliol + 3 [Reduced NADPH---hemoprotein reductase] + 3 Oxygen <=> 4alpha-Methyl-5alpha-ergosta-8,14,24(28)-trien-3beta-ol + Formate + 3 [Oxidized NADPH---hemoprotein reductase] + 4 H2O (R05731, EC 1.14.14.154). Catalysed by sterol 14alpha-demethylase: CGB_B0330W.
* 4alpha-Methyl-5alpha-ergosta-8,14,24(28)-trien-3beta-ol <=> 4alpha-Methylfecosterol. 4alpha-Methyl-5alpha-ergosta-8,14,24(28)-trien-3beta-ol + NADPH + H+ <=> 4alpha-Methylfecosterol + NADP+ (R07483, EC 1.3.1.70). Catalysed by Delta14-sterol reductase: CGB_B1300C.
* Delta7-Avenasterol <=> 5-Dehydroavenasterol. Delta7-Avenasterol + 2 Ferrocytochrome b5 + Oxygen + 2 H+ <=> 5-Dehydroavenasterol + 2 Ferricytochrome b5 + 2 H2O (R07486, EC 1.14.19.20). Catalysed by Delta7-sterol 5-desaturase: CGB_A5290W.
* OPC8-CoA <=> trans-2-Enoyl-OPC8-CoA. OPC8-CoA + FAD <=> trans-2-Enoyl-OPC8-CoA + FADH2 (R07888, EC 1.3.3.6). Catalysed by acyl-CoA oxidase: CGB_G6390W.
* 3-Oxo-OPC8-CoA <=> OPC6-CoA. OPC6-CoA + Acetyl-CoA <=> CoA + 3-Oxo-OPC8-CoA (R07891, EC 2.3.1.16). Catalysed by acetyl-CoA acyltransferase 1: CGB_A4830C, CGB_D0580W.
* OPC6-CoA <=> trans-2-Enoyl-OPC6-CoA. OPC6-CoA + FAD <=> trans-2-Enoyl-OPC6-CoA + FADH2 (R07892, EC 1.3.3.6). Catalysed by acyl-CoA oxidase: CGB_G6390W.
* 3-Oxo-OPC6-CoA <=> OPC4-CoA. OPC4-CoA + Acetyl-CoA <=> CoA + 3-Oxo-OPC6-CoA (R07895, EC 2.3.1.16). Catalysed by acetyl-CoA acyltransferase 1: CGB_A4830C, CGB_D0580W.
* OPC4-CoA <=> trans-2-Enoyl-OPC4-CoA. OPC4-CoA + FAD <=> trans-2-Enoyl-OPC4-CoA + FADH2 (R07896, EC 1.3.3.6). Catalysed by acyl-CoA oxidase: CGB_G6390W.
* 3-Oxo-OPC4-CoA <=> (+)-7-Isojasmonic acid CoA. (+)-7-Isojasmonic acid CoA + Acetyl-CoA <=> CoA + 3-Oxo-OPC4-CoA (R07899, EC 2.3.1.16). Catalysed by acetyl-CoA acyltransferase 1: CGB_A4830C, CGB_D0580W.
* trans-Anhydromevalonate 5-phosphate <=> Isopentenyl phosphate. trans-Anhydromevalonate 5-phosphate <=> Isopentenyl phosphate + CO2 (R12895, EC 4.1.1.126). Catalysed by flavin prenyltransferase: CGB_G5615C.
* L-Glutamate <=> L-Glutamyl-tRNA(Glu). tRNA(Glu) + L-Glutamate + ATP <=> L-Glutamyl-tRNA(Glu) + Diphosphate + AMP (R05578, EC 6.1.1.17). Catalysed by glutamyl-tRNA synthetase: CGB_F6540C, CGB_K3220C.
* 4-Hydroxybenzoate + all-trans-Polyprenyl diphosphate <=> 4-Hydroxy-3-polyprenylbenzoate. all-trans-Polyprenyl diphosphate + 4-Hydroxybenzoate <=> 4-Hydroxy-3-polyprenylbenzoate + Diphosphate (R05000, EC 2.5.1.39). Catalysed by 4-hydroxybenzoate polyprenyltransferase: CGB_C2610W.
* 4-Hydroxy-3-polyprenylbenzoate <=> 2-Polyprenylphenol. 2-Polyprenylphenol + CO2 <=> 4-Hydroxy-3-polyprenylbenzoate (R04985, EC 4.1.1.98). Catalysed by flavin prenyltransferase: CGB_G5615C.
* 2-Methoxy-6-all-trans-polyprenyl-1,4-benzoquinol <=> 5-Methoxy-2-methyl-3-(all-trans-polyprenyl)benzene-1,4-diol. S-Adenosyl-L-methionine + 2-Methoxy-6-all-trans-polyprenyl-1,4-benzoquinol <=> S-Adenosyl-L-homocysteine + 5-Methoxy-2-methyl-3-(all-trans-polyprenyl)benzene-1,4-diol (R09737, EC 2.1.1.201). Catalysed by 2-methoxy-6-polyprenyl-1,4-benzoquinol methylase: CGB_B1470W.
* 5-Methoxy-2-methyl-3-(all-trans-polyprenyl)benzene-1,4-diol <=> 3-Demethylubiquinol. 5-Methoxy-2-methyl-3-(all-trans-polyprenyl)benzene-1,4-diol + Reduced acceptor + Oxygen <=> 3-Demethylubiquinol + Acceptor + H2O (R12067, EC 1.14.99.60). Catalysed by 3-demethoxyubiquinol 3-hydroxylase: CGB_D3440C.
* D-Fructose 6-phosphate <=> D-Mannose 6-phosphate. D-Mannose 6-phosphate <=> D-Fructose 6-phosphate (R00772, EC 5.3.1.8). Catalysed by mannose-6-phosphate isomerase: CGB_H3390C, CGB_I2400C.
* D-Mannose 6-phosphate <=> D-Mannose 1-phosphate (R01818, EC 5.4.2.8). Catalysed by phosphomannomutase: CGB_H0230C.
* D-Mannose 1-phosphate <=> GDP-mannose. GTP + D-Mannose 1-phosphate <=> Diphosphate + GDP-mannose (R00885, EC 2.7.7.13). Catalysed by mannose-1-phosphate guanylyltransferase: CGB_G3240W.
* L-Aspartate 4-semialdehyde <=> (2S,4S)-4-Hydroxy-2,3,4,5-tetrahydrodipicolinate. L-Aspartate 4-semialdehyde + Pyruvate <=> (2S,4S)-4-Hydroxy-2,3,4,5-tetrahydrodipicolinate + H2O (R10147, EC 4.3.3.7). Catalysed by 4-hydroxy-tetrahydrodipicolinate synthase: CGB_I3500W.
* L-Tryptophan <=> Tryptamine. L-Tryptophan <=> Tryptamine + CO2 (R00685, EC 4.1.1.105, 4.1.1.28). Catalysed by aromatic-L-amino-acid/L-tryptophan decarboxylase: CGB_D3190W.
* Amylose <=> Starch (R02110, EC 2.4.1.18). Catalysed by 1,4-alpha-glucan branching enzyme: CGB_A3550C.
* O-Acetyl-L-serine + Hydrogen sulfide <=> L-Cysteine. O-Acetyl-L-serine + Hydrogen sulfide <=> L-Cysteine + Acetate (R00897, EC 2.5.1.47). Catalysed by cysteine synthase: CGB_D1110W, CGB_L3200W.
* L-Histidine => Hercynine. L-Histidine + 3 S-Adenosyl-L-methionine + H+ <=> Hercynine + 3 S-Adenosyl-L-homocysteine (R01169, EC 2.1.1.44). Catalysed by L-histidine Nalpha-methyltransferase / hercynylcysteine S-oxide synthase: CGB_I2320W.
* trans,trans-Farnesyl diphosphate <=> ditrans,polycis-Polyprenyl diphosphate. trans,trans-Farnesyl diphosphate + n Isopentenyl diphosphate <=> ditrans,polycis-Polyprenyl diphosphate + n Diphosphate (R05556, EC 2.5.1.87). Catalysed by ditrans,polycis-polyprenyl diphosphate synthase: CGB_D6120C.
* trans,trans-Farnesyl diphosphate <=> all-trans-Hexaprenyl diphosphate. trans,trans-Farnesyl diphosphate + 3 Isopentenyl diphosphate <=> all-trans-Hexaprenyl diphosphate + 3 Diphosphate (R09245, EC 2.5.1.83). Catalysed by hexaprenyl diphosphate synthase: CGB_H2490W.
* trans,trans-Farnesyl diphosphate <=> S-Farnesyl protein. trans,trans-Farnesyl diphosphate + Protein-cysteine <=> S-Farnesyl protein + Diphosphate (R09844, EC 2.5.1.58). Catalysed by protein farnesyltransferase subunit beta: CGB_F3420C; protein farnesyltransferase/geranylgeranyltransferase type-1 subunit alpha: CGB_E4110W.
* S-Farnesyl protein <=> Protein C-terminal S-farnesyl-L-cysteine. S-Farnesyl protein + H2O <=> Protein C-terminal S-farnesyl-L-cysteine + Peptide (R09845, EC 3.4.24.84). Catalysed by STE24 endopeptidase: CGB_I2160W; intramembrane prenyl-peptidase: CGB_K0490W.
* Protein C-terminal S-farnesyl-L-cysteine <=> Protein C-terminal S-farnesyl-L-cysteine methyl ester. S-Adenosyl-L-methionine + Protein C-terminal S-farnesyl-L-cysteine <=> S-Adenosyl-L-homocysteine + Protein C-terminal S-farnesyl-L-cysteine methyl ester (R04496, EC 2.1.1.100). Catalysed by protein-S-isoprenylcysteine O-methyltransferase: CGB_C1560W.
* Farnesylcysteine <=> 2-trans,6-trans-Farnesal. Farnesylcysteine + Oxygen + H2O <=> 2-trans,6-trans-Farnesal + L-Cysteine + Hydrogen peroxide (R09562, EC 1.8.3.5, 1.8.3.6). Catalysed by prenylcysteine oxidase / farnesylcysteine lyase: CGB_K2060C.
* Lanosterol <=> 4,4-Dimethyl-5alpha-cholesta-8,14,24-trien-3beta-ol. Lanosterol + 6 Reduced ferredoxin + 6 H+ + 3 Oxygen <=> 4,4-Dimethyl-5alpha-cholesta-8,14,24-trien-3beta-ol + Formate + 6 Oxidized ferredoxin + 4 H2O (R12323, EC 1.14.15.36). Catalysed by sterol 14alpha-demethylase: CGB_B0330W.
* Acetyl-CoA + Oxaloacetate <=> Citrate. ATP + Citrate + CoA <=> ADP + Orthophosphate + Acetyl-CoA + Oxaloacetate (R00352, EC 2.3.3.8). Catalysed by ATP citrate (pro-S)-lyase: CGB_D8790W.
* Acetyl-CoA <=> Malonyl-CoA. ATP + Acetyl-CoA + HCO3- <=> ADP + Orthophosphate + Malonyl-CoA (R00742, EC 6.4.1.2). Catalysed by acetyl-CoA carboxylase / biotin carboxylase 1: CGB_F3610C.
* Acetaldehyde <=> Acetate. Acetaldehyde + NAD+ + H2O <=> Acetate + NADH + H+ (R00710, EC 1.2.1.3). Catalysed by aldehyde dehydrogenase (NAD+): CGB_D1930W, CGB_D4470W, CGB_F1340C, CGB_M0210C; aldehyde dehydrogenase family 7 member A1: CGB_A8240C.
* Acetate <=> Acetyl-CoA. ATP + Acetate + CoA <=> AMP + Diphosphate + Acetyl-CoA (R00235, EC 6.2.1.1). Catalysed by acetyl-CoA synthetase: CGB_A9150C.
* Propanoyl-CoA + Acetyl-CoA <=> 2-Methylacetoacetyl-CoA. Propanoyl-CoA + Acetyl-CoA <=> CoA + 2-Methylacetoacetyl-CoA (R00927, EC 2.3.1.16). Catalysed by acetyl-CoA acyltransferase 2: CGB_A5350W; acetyl-CoA acyltransferase 1: CGB_A4830C, CGB_D0580W.
* cis-beta-D-Glucosyl-2-hydroxycinnamate <=> cis-2-Hydroxycinnamate. cis-beta-D-Glucosyl-2-hydroxycinnamate + H2O <=> cis-2-Hydroxycinnamate + D-Glucose (R04998, EC 3.2.1.21). Catalysed by beta-glucosidase: CGB_C3600W, CGB_H0410W, CGB_K4500C, CGB_K4630W, CGB_L0110W.
* 4-Hydroxybenzoate + all-trans-Nonaprenyl diphosphate <=> 3-Nonaprenyl-4-hydroxybenzoate. all-trans-Nonaprenyl diphosphate + 4-Hydroxybenzoate <=> Diphosphate + 3-Nonaprenyl-4-hydroxybenzoate (R07273, EC 2.5.1.39). Catalysed by 4-hydroxybenzoate polyprenyltransferase: CGB_C2610W.
* L-Aspartate <=> Oxaloacetate. L-Aspartate + 2-Oxoglutarate <=> Oxaloacetate + L-Glutamate (R00355, EC 2.6.1.1). Catalysed by aspartate aminotransferase, mitochondrial: CGB_E2270W, CGB_M0340W, CGB_M1170C.
* Oxaloacetate <=> Phosphoenolpyruvate. ATP + Oxaloacetate <=> ADP + Phosphoenolpyruvate + CO2 (R00341, EC 4.1.1.49). Catalysed by phosphoenolpyruvate carboxykinase (ATP): CGB_H4450C.
* Pyruvate <=> Phosphoenolpyruvate. ATP + Pyruvate <=> ADP + Phosphoenolpyruvate (R00200, EC 2.7.1.40). Catalysed by pyruvate kinase: CGB_C4530W.
* Pyruvate <=> Acetyl-CoA. Pyruvate + CoA + NAD+ <=> Acetyl-CoA + CO2 + NADH + H+ (R00209, EC 1.2.1.104). Catalysed by pyruvate dehydrogenase E1 component subunit alpha: CGB_F0390C; pyruvate dehydrogenase E1 component subunit beta: CGB_D1420W; dihydrolipoyl dehydrogenase: CGB_I0650W; pyruvate dehydrogenase E2 component (dihydrolipoyllysine-residue acetyltransferase): CGB_D4870W.
* 4-Coumarate <=> 4-Hydroxystyrene. 4-Coumarate <=> 4-Hydroxystyrene + CO2 (R02952, EC 4.1.1.102). Catalysed by flavin prenyltransferase: CGB_G5615C.
* 3,4-Dihydroxy-L-phenylalanine <=> Dopamine. 3,4-Dihydroxy-L-phenylalanine <=> Dopamine + CO2 (R02080, EC 4.1.1.28). Catalysed by aromatic-L-amino-acid/L-tryptophan decarboxylase: CGB_D3190W.
* Dopamine <=> 3,4-Dihydroxyphenylacetaldehyde. Dopamine + H2O + Oxygen <=> 3,4-Dihydroxyphenylacetaldehyde + Ammonia + Hydrogen peroxide (R04300, EC 1.4.3.21, 1.4.3.4). Catalysed by monoamine oxidase: CGB_D1100W; primary-amine oxidase: CGB_D2000W, CGB_G5250W.
* L-Tyrosine <=> 3-(4-Hydroxyphenyl)pyruvate. L-Tyrosine + 2-Oxoglutarate <=> 3-(4-Hydroxyphenyl)pyruvate + L-Glutamate (R00734, EC 2.6.1.1, 2.6.1.5, 2.6.1.57, 2.6.1.9). Catalysed by histidinol-phosphate aminotransferase: CGB_A3330W; aromatic amino acid aminotransferase I / 2-aminoadipate transaminase: aromatic aminotransferase; aspartate aminotransferase, mitochondrial: CGB_E2270W, CGB_M0340W, CGB_M1170C.
* L-Tyrosine <=> Tyramine. L-Tyrosine <=> Tyramine + CO2 (R00736, EC 4.1.1.28). Catalysed by aromatic-L-amino-acid/L-tryptophan decarboxylase: CGB_D3190W.
* Geranylgeranyl diphosphate <=> all-trans-Hexaprenyl diphosphate. Geranylgeranyl diphosphate + 2 Isopentenyl diphosphate <=> all-trans-Hexaprenyl diphosphate + 2 Diphosphate (R09246, EC 2.5.1.82). Catalysed by hexaprenyl diphosphate synthase: CGB_H2490W.
* Dimethylallyl diphosphate <=> tRNA containing 6-isopentenyladenosine. Dimethylallyl diphosphate + tRNA adenine <=> Diphosphate + tRNA containing 6-isopentenyladenosine (R01122, EC 2.5.1.75). Catalysed by tRNA dimethylallyltransferase: CGB_B4050W.
* Menaquinone <=> Menaquinol. Menaquinone + H+ + NADH <=> Menaquinol + NAD+ (R02964, EC 1.6.5.2). Catalysed by NAD(P)H dehydrogenase (quinone): CGB_A1740W.
* Phylloquinol <=> Phylloquinone. Phylloquinone + NADH + H+ <=> Phylloquinol + NAD+ (R03816, EC 1.6.5.2). Catalysed by NAD(P)H dehydrogenase (quinone): CGB_A1740W.
* L-Glutamate <=> 2-Oxoglutarate. 2 L-Glutamate + NAD+ <=> L-Glutamine + 2-Oxoglutarate + NADH + H+ (R00093, EC 1.4.1.14). Catalysed by glutamate synthase (NADH): CGB_I4060C.
* 2-Oxoglutarate <=> (R)-2-Hydroxybutane-1,2,4-tricarboxylate. Acetyl-CoA + H2O + 2-Oxoglutarate <=> (R)-2-Hydroxybutane-1,2,4-tricarboxylate + CoA (R00271, EC 2.3.3.14). Catalysed by homocitrate synthase: CGB_D3430W.
* (R)-2-Hydroxybutane-1,2,4-tricarboxylate <=> (Z)-But-1-ene-1,2,4-tricarboxylate. (R)-2-Hydroxybutane-1,2,4-tricarboxylate <=> (Z)-But-1-ene-1,2,4-tricarboxylate + H2O (R03444, EC 4.2.1.-). Catalysed by homoaconitase: CGB_M2400C.
* 2-Oxoglutarate <=> Succinyl-CoA. 2-Oxoglutarate + CoA + NAD+ <=> Succinyl-CoA + CO2 + NADH + H+ (R08549, EC 1.2.1.105). Catalysed by 2-oxoglutarate dehydrogenase E1 component: CGB_B5780W; dihydrolipoyl dehydrogenase: CGB_I0650W; 2-oxoglutarate dehydrogenase E2 component (dihydrolipoamide succinyltransferase): CGB_B6710W.
* L-Glutamate <=> L-Glutamyl 5-phosphate. ATP + L-Glutamate <=> ADP + L-Glutamyl 5-phosphate (R00239, EC 2.7.2.11). Catalysed by glutamate 5-kinase: CGB_L0270C.
* L-Glutamate <=> N-Acetyl-L-glutamate. Acetyl-CoA + L-Glutamate <=> CoA + N-Acetyl-L-glutamate (R00259, EC 2.3.1.1). Catalysed by amino-acid N-acetyltransferase: CGB_C6540C; glutamate N-acetyltransferase / amino-acid N-acetyltransferase: CGB_D6270C.
* N-Acetyl-L-glutamate <=> N-Acetyl-L-glutamate 5-phosphate. ATP + N-Acetyl-L-glutamate <=> ADP + N-Acetyl-L-glutamate 5-phosphate (R02649, EC 2.7.2.8). Catalysed by N-acetyl-gamma-glutamyl-phosphate reductase / acetylglutamate kinase: CGB_F3550W.
* Uroporphyrinogen I <=> Coproporphyrinogen I. Uroporphyrinogen I <=> Coproporphyrinogen I + 4 CO2 (R04972, EC 4.1.1.37). Catalysed by uroporphyrinogen decarboxylase: CGB_B9680W.
* Coproporphyrinogen III <=> Coproporphyrin III. Coproporphyrinogen III + 3 Oxygen <=> Coproporphyrin III + 3 Hydrogen peroxide (R04178, EC 1.3.3.15). Catalysed by protoporphyrinogen/coproporphyrinogen III oxidase: CGB_G1250W.
* Heme <=> Heme O. Heme + H2O + trans,trans-Farnesyl diphosphate <=> Heme O + Diphosphate (R07411, EC 2.5.1.141). Catalysed by heme o synthase: CGB_D2320C.
* Heme O <=> Heme A. Heme O + H2O + 2 Acceptor <=> Heme A + 2 Reduced acceptor (R07412, EC 1.17.99.9). Catalysed by heme a synthase: CGB_M0520C.
* Heme <=> Biliverdin. Heme + 6 Reduced ferredoxin + 3 Oxygen + 6 H+ <=> Biliverdin + Fe2+ + CO + 6 Oxidized ferredoxin + 3 H2O (R11579, EC 1.14.15.20). Catalysed by heme oxygenase (biliverdin-producing, ferredoxin): CGB_F5120W.
* 3-Phospho-D-glycerate <=> 3-Phospho-D-glyceroyl phosphate. ATP + 3-Phospho-D-glycerate <=> ADP + 3-Phospho-D-glyceroyl phosphate (R01512, EC 2.7.2.3). Catalysed by phosphoglycerate kinase: CGB_G3550C.
* 3-Phospho-D-glycerate <=> 3-Phosphonooxypyruvate. 3-Phospho-D-glycerate + NAD+ <=> 3-Phosphonooxypyruvate + NADH + H+ (R01513, EC 1.1.1.95). Catalysed by D-3-phosphoglycerate dehydrogenase / 2-oxoglutarate reductase: CGB_A8620C.
* L-Serine <=> Pyruvate. L-Serine <=> Pyruvate + Ammonia (R00220, EC 4.3.1.17, 4.3.1.19). Catalysed by threonine dehydratase: CGB_K2580C; L-serine/L-threonine ammonia-lyase: CGB_E3180C, CGB_K4320W.
* O-Phospho-L-serine <=> 3-Phosphonooxypyruvate. O-Phospho-L-serine + 2-Oxoglutarate <=> 3-Phosphonooxypyruvate + L-Glutamate (R04173, EC 2.6.1.52). Catalysed by phosphoserine aminotransferase: CGB_L0380W.
* L-Serine <=> L-Cysteine. L-Serine + Hydrogen sulfide <=> L-Cysteine + H2O (R00891, EC 4.2.1.22). Catalysed by cystathionine beta-synthase: CGB_A6640W.
* L-Serine <=> L-Cystathionine. L-Serine + L-Homocysteine <=> L-Cystathionine + H2O (R01290, EC 4.2.1.22). Catalysed by cystathionine beta-synthase: CGB_A6640W.
* L-Cystathionine <=> L-Cysteine. L-Cystathionine + H2O <=> L-Cysteine + Ammonia + 2-Oxobutanoate (R01001, EC 4.4.1.1). Catalysed by cystathionine gamma-lyase: CGB_N2470C.
* 2-Oxo-5-methylthiopentanoic acid <=> Homomethionine. 2-Oxo-5-methylthiopentanoic acid + L-Amino acid <=> Homomethionine + 2-Oxo acid (R08622, EC 2.6.1.-). Catalysed by branched-chain amino acid aminotransferase: CGB_L3730W, CGB_N1380W.
* L-Homocysteine <=> L-Methionine. 5-Methyltetrahydropteroyltri-L-glutamate + L-Homocysteine <=> Tetrahydropteroyltri-L-glutamate + L-Methionine (R04405, EC 2.1.1.14). Catalysed by 5-methyltetrahydropteroyltriglutamate--homocysteine methyltransferase: CGB_K1510C.
* L-Homocysteine <=> L-Methionine. S-Methyl-L-methionine + L-Homocysteine <=> 2 L-Methionine (R11063, EC 2.1.1.10). Catalysed by homocysteine S-methyltransferase: CGB_I3420C.
* 2-Phospho-D-glycerate <=> Phosphoenolpyruvate. 2-Phospho-D-glycerate <=> Phosphoenolpyruvate + H2O (R00658, EC 4.2.1.11). Catalysed by enolase 1/2/3: CGB_D9780C, CGB_N0010W.
* 2-Phospho-D-glycerate <=> 3-Phospho-D-glycerate (R01518, EC 5.4.2.11, 5.4.2.12). Catalysed by 2,3-bisphosphoglycerate-independent phosphoglycerate mutase: CGB_K4230W; 2,3-bisphosphoglycerate-dependent phosphoglycerate mutase: CGB_D7620W.
* Ammonia <=> L-Glutamine. L-Glutamine + H2O <=> L-Glutamate + Ammonia (R00256, EC 6.3.5.5). Catalysed by carbamoyl-phosphate synthase large subunit: CGB_M1380W; carbamoyl-phosphate synthase small subunit: CGB_D3280C; carbamoyl-phosphate synthase / aspartate carbamoyltransferase: CGB_A6470C.
* L-Proline <=> (S)-1-Pyrroline-5-carboxylate. L-Proline + NAD+ <=> (S)-1-Pyrroline-5-carboxylate + NADH + H+ (R01248, EC 1.5.1.2). Catalysed by pyrroline-5-carboxylate reductase: CGB_F5540C.
* L-Proline <=> (S)-1-Pyrroline-5-carboxylate. L-Proline + NADP+ <=> (S)-1-Pyrroline-5-carboxylate + NADPH + H+ (R01251, EC 1.5.1.2). Catalysed by pyrroline-5-carboxylate reductase: CGB_F5540C.
* L-Proline <=> (S)-1-Pyrroline-5-carboxylate. L-Proline + Quinone <=> (S)-1-Pyrroline-5-carboxylate + Hydroquinone (R01253, EC 1.5.5.2). Catalysed by proline dehydrogenase: CGB_E6420C, CGB_E6430C.
* ATP + Glycerol <=> ADP + sn-Glycerol 3-phosphate (R00847, EC 2.7.1.30). Catalysed by glycerol kinase: CGB_D5350C.
* ATP + Glycerone <=> ADP + Glycerone phosphate (R01011, EC 2.7.1.29). Catalysed by triose/dihydroxyacetone kinase / FAD-AMP lyase (cyclizing): CGB_A9430C, CGB_C6280C.
* ADP <=> ATP. ATP + H2O <=> ADP + Orthophosphate (R00086, EC 3.6.1.5). Catalysed by Golgi apyrase: CGB_F6320W.
* Links 1-Acylglycerol and Glycerol. 1-Acylglycerol + H2O <=> Glycerol + Fatty acid (R01351, EC 3.1.1.23). Catalysed by acylglycerol lipase: CGB_A7070C, CGB_B4340C.
* Links D-Glyceraldehyde and D-Glycerate. D-Glyceraldehyde + NAD+ + H2O <=> D-Glycerate + NADH + H+ (R01752, EC 1.2.1.3). Catalysed by aldehyde dehydrogenase (NAD+): CGB_D1930W, CGB_D4470W, CGB_F1340C, CGB_M0210C; aldehyde dehydrogenase family 7 member A1: CGB_A8240C.
* Links Glycerol and Glycerone. Glycerol + NADP+ <=> Glycerone + NADPH + H+ (R01039, EC 1.1.1.156). Catalysed by glycerol 2-dehydrogenase (NADP+): NADP(+) coupled glycerol dehydrogenase (CGB_D6450W), CGB_E1070W.
* Links Triacylglycerol and 1,2-Diacyl-sn-glycerol. Triacylglycerol + H2O <=> 1,2-Diacyl-sn-glycerol + Fatty acid (R02250, EC 3.1.1.3). Catalysed by triacylglycerol lipase: CGB_C2260C, CGB_E3490W; lipase ATG15: CGB_C1640C.
* 1,2-Diacyl-sn-glycerol <=> Phosphatidate. Phosphatidate + H2O <=> 1,2-Diacyl-sn-glycerol + Orthophosphate (R02239, EC 3.1.3.4). Catalysed by phosphatidate phosphatase LPIN: CGB_I1600W; diacylglycerol diphosphate phosphatase / phosphatidate phosphatase: CGB_A9070W, CGB_N3330C.
* CDP-diacylglycerol <=> Phosphatidylserine. CDP-diacylglycerol + L-Serine <=> CMP + Phosphatidylserine (R01800, EC 2.7.8.8). Catalysed by CDP-diacylglycerol---serine O-phosphatidyltransferase: CGB_C0100W.
* Phosphatidylserine <=> Phosphatidylethanolamine. Phosphatidylserine <=> Phosphatidylethanolamine + CO2 (R02055, EC 4.1.1.65). Catalysed by phosphatidylserine decarboxylase: CGB_A9490W, CGB_F1110C, CGB_G3350W, CGB_I2140W, CGB_I3100C.
* Phosphatidylethanolamine <=> Phosphatidate. Phosphatidylethanolamine + H2O <=> Ethanolamine + Phosphatidate (R02051, EC 3.1.4.4). Catalysed by phospholipase D1/2: CGB_E1700C, phospholipase D (CGB_I0620C).
* Phosphatidate <=> CDP-diacylglycerol. CTP + Phosphatidate <=> Diphosphate + CDP-diacylglycerol (R01799, EC 2.7.7.41). Catalysed by phosphatidate cytidylyltransferase: CGB_D3230C.
* Phosphatidylcholine <=> Phosphatidate. Phosphatidylcholine + H2O <=> Phosphatidate + Choline (R01310, EC 3.1.4.4). Catalysed by phospholipase D1/2: CGB_E1700C, phospholipase D.
* Phosphatidate <=> 1-Acyl-sn-glycerol 3-phosphate. Phosphatidate + CoA <=> 1-Acyl-sn-glycerol 3-phosphate + Acyl-CoA (R02241, EC 2.3.1.51). Catalysed by lysophosphatidate acyltransferase: CGB_J1100C; lysophospholipid acyltransferase: CGB_B3850C.
* Links 1,2-Diacyl-sn-glycerol and Triacylglycerol. Phospholipid + 1,2-Diacyl-sn-glycerol <=> Lysophospholipid + Triacylglycerol (R05333, EC 2.3.1.158). Catalysed by phospholipid:diacylglycerol acyltransferase: CGB_D2350W.
* 1,2-Diacyl-sn-glycerol <=> Phosphatidate. CTP + 1,2-Diacyl-sn-glycerol <=> CDP + Phosphatidate (R09944, EC 2.7.1.174). Catalysed by diacylglycerol kinase (CTP): CGB_A9630W.
* Phosphatidylethanolamine <=> Phosphatidyl-N-methylethanolamine. S-Adenosyl-L-methionine + Phosphatidylethanolamine <=> S-Adenosyl-L-homocysteine + Phosphatidyl-N-methylethanolamine (R02056, EC 2.1.1.17). Catalysed by phosphatidylethanolamine/phosphatidyl-N-methylethanolamine N-methyltransferase: CGB_I0260C; phosphatidylethanolamine N-methyltransferase: CGB_G0480W.
* Phosphatidyl-N-methylethanolamine <=> Phosphatidyl-N-dimethylethanolamine. S-Adenosyl-L-methionine + Phosphatidyl-N-methylethanolamine <=> S-Adenosyl-L-homocysteine + Phosphatidyl-N-dimethylethanolamine (R03424, EC 2.1.1.71). Catalysed by phosphatidylethanolamine/phosphatidyl-N-methylethanolamine N-methyltransferase: CGB_I0260C.
* Phosphatidyl-N-dimethylethanolamine <=> Phosphatidylcholine. S-Adenosyl-L-methionine + Phosphatidyl-N-dimethylethanolamine <=> S-Adenosyl-L-homocysteine + Phosphatidylcholine (R01320, EC 2.1.1.71). Catalysed by phosphatidylethanolamine/phosphatidyl-N-methylethanolamine N-methyltransferase: CGB_I0260C.
* Phosphatidylethanolamine <=> 1,2-Diacyl-sn-glycerol. CDP-ethanolamine + 1,2-Diacyl-sn-glycerol <=> CMP + Phosphatidylethanolamine (R02057, EC 2.7.8.1). Catalysed by ethanolaminephosphotransferase: CGB_F0130C.
* ADP <=> ATP. ATP + NDP <=> ADP + Nucleoside triphosphate (R00331, EC 2.7.4.6). Catalysed by nucleoside-diphosphate kinase: CGB_D9620W, CGB_E3390C.
* L-Ornithine <=> L-Glutamate 5-semialdehyde. L-Ornithine + 2-Oxoglutarate <=> L-Glutamate 5-semialdehyde + L-Glutamate (R00667, EC 2.6.1.13). Catalysed by ornithine--oxo-acid transaminase: CGB_D2200W.
* L-Glutamate 5-semialdehyde <=> L-Glutamyl 5-phosphate. L-Glutamate 5-semialdehyde + Orthophosphate + NADP+ <=> L-Glutamyl 5-phosphate + NADPH + H+ (R03313, EC 1.2.1.41). Catalysed by glutamate-5-semialdehyde dehydrogenase: CGB_D0510C.
* N-Acetyl-L-glutamate 5-semialdehyde <=> N-Acetyl-L-glutamate 5-phosphate. N-Acetyl-L-glutamate 5-semialdehyde + Orthophosphate + NADP+ <=> N-Acetyl-L-glutamate 5-phosphate + NADPH + H+ (R03443, EC 1.2.1.38). Catalysed by N-acetyl-gamma-glutamyl-phosphate reductase / acetylglutamate kinase: CGB_F3550W.
* L-Ornithine <=> Putrescine. L-Ornithine <=> Putrescine + CO2 (R00670, EC 4.1.1.17). Catalysed by ornithine decarboxylase: CGB_C7220C.
* N-Methylputrescine <=> 1-Methylpyrrolinium. N-Methylputrescine + Oxygen + H+ <=> 1-Methylpyrrolinium + Hydrogen peroxide + Ammonia (R04027, EC 1.4.3.21). Catalysed by primary-amine oxidase: CGB_D2000W, CGB_G5250W.
* S-Adenosylmethioninamine + Putrescine <=> Spermidine. S-Adenosylmethioninamine + Putrescine <=> 5'-Methylthioadenosine + Spermidine (R01920, EC 2.5.1.16). Catalysed by spermidine synthase / saccharopine dehydrogenase (NADP+, L-glutamate-forming): CGB_G5220C.
* sn-Glycerol 3-phosphate <=> Glycerone phosphate. sn-Glycerol 3-phosphate + NAD+ <=> Glycerone phosphate + NADH + H+ (R00842, EC 1.1.1.8). Catalysed by glycerol-3-phosphate dehydrogenase (NAD+): CGB_B1330C, CGB_C3570W.
* sn-Glycerol 3-phosphate <=> Glycerone phosphate. sn-Glycerol 3-phosphate + FAD <=> Glycerone phosphate + FADH2 (R00848, EC 1.1.5.3). Catalysed by glycerol-3-phosphate dehydrogenase: CGB_C6420C, CGB_C6430W.
* sn-Glycerol 3-phosphate <=> 1-Acyl-sn-glycerol 3-phosphate. sn-Glycerol 3-phosphate + Acyl-CoA <=> 1-Acyl-sn-glycerol 3-phosphate + CoA (R00851, EC 2.3.1.15). Catalysed by glycerol-3-phosphate O-acyltransferase / dihydroxyacetone phosphate acyltransferase: CGB_C3270C, CGB_H3030C.
* D-Ribulose 5-phosphate <=> D-Xylulose 5-phosphate (R01529, EC 5.1.3.1). Catalysed by ribulose-phosphate 3-epimerase: CGB_A7430C.
* 4-Hydroxy-3-polyprenylbenzoate <=> 3,4-Dihydroxy-5-polyprenylbenzoate. 4-Hydroxy-3-polyprenylbenzoate + 2 Reduced [2Fe-2S] ferredoxin + Oxygen + 2 H+ <=> 3,4-Dihydroxy-5-polyprenylbenzoate + 2 Oxidized [2Fe-2S] ferredoxin + H2O (R08770, EC 1.14.15.45). Catalysed by 4-hydroxy-3-polyprenylbenzoate 5-hydroxylase / 2-methoxy-6-polyprenylphenol 4-hydroxylase: CGB_H4020C.
* 3,4-Dihydroxy-5-polyprenylbenzoate <=> 3-Methoxy-4-hydroxy-5-polyprenylbenzoate. 3,4-Dihydroxy-5-polyprenylbenzoate + S-Adenosyl-L-methionine <=> 3-Methoxy-4-hydroxy-5-polyprenylbenzoate + S-Adenosyl-L-homocysteine (R08771, EC 2.1.1.114). Catalysed by polyprenyldihydroxybenzoate methyltransferase / 3-demethylubiquinol 3-O-methyltransferase: CGB_K3310W.
* 3-Methoxy-4-hydroxy-5-polyprenylbenzoate <=> 2-Polyprenyl-6-methoxyphenol. 3-Methoxy-4-hydroxy-5-polyprenylbenzoate <=> 2-Polyprenyl-6-methoxyphenol + CO2 (R08772, EC 4.1.1.130). Catalysed by 4-hydroxy-3-methoxy-5-polyprenylbenzoate decarboxylase: CGB_K0600W.
* 2-Polyprenyl-6-methoxyphenol <=> 2-Polyprenyl-6-methoxy-1,4-benzoquinone. 2-Polyprenyl-6-methoxyphenol + Oxygen <=> 2-Polyprenyl-6-methoxy-1,4-benzoquinone + H2O (R08773, EC 1.14.13.-). Catalysed by 4-hydroxy-3-polyprenylbenzoate 5-hydroxylase / 2-methoxy-6-polyprenylphenol 4-hydroxylase: CGB_H4020C.
